# Valine, leucine and isoleucine degradation - Stenotrophomonas sp. MYb57
KEGG pathway stem00280
Organism: Stenotrophomonas sp. MYb57 (Prokaryotes > Bacteria > other Gammaproteobacteria > Stenotrophomonas)
Projected from a reference pathway through KEGG orthologs, so not all of it need apply to this organism.
Class: Metabolism > Amino acid metabolism

Leucine degradation, leucine => acetoacetate + acetyl-CoA (module M00036, complete in this genome):
Step 1: L-Leucine <=> 4-Methyl-2-oxopentanoate. L-Leucine + 2-Oxoglutarate <=> 4-Methyl-2-oxopentanoate + L-Glutamate (R01090, EC 2.6.1.42). Catalysed by branched-chain amino acid aminotransferase: CLM74_03835.
Step 2: 4-Methyl-2-oxopentanoate + Enzyme N6-(lipoyl)lysine => [Dihydrolipoyllysine-residue (2-methylpropanoyl)transferase] S-(3-methylbutanoyl)dihydrolipoyllysine. 4-Methyl-2-oxopentanoate + Thiamin diphosphate <=> 3-Methyl-1-hydroxybutyl-ThPP + CO2 (R07601, EC 1.2.4.4). Catalysed by 2-oxoisovalerate dehydrogenase E1 component subunit alpha: pdhA (CLM74_19650); 2-oxoisovalerate dehydrogenase E1 component subunit beta: CLM74_19655; 2-oxoisovalerate dehydrogenase E1 component: CLM74_14015. Then: 3-Methyl-1-hydroxybutyl-ThPP + Enzyme N6-(lipoyl)lysine <=> [Dihydrolipoyllysine-residue (2-methylpropanoyl)transferase] S-(3-methylbutanoyl)dihydrolipoyllysine + Thiamin diphosphate (R07602, EC 1.2.4.4). Catalysed by 2-oxoisovalerate dehydrogenase E1 component subunit alpha: pdhA; 2-oxoisovalerate dehydrogenase E1 component subunit beta: CLM74_19655; 2-oxoisovalerate dehydrogenase E1 component: CLM74_14015.
Step 3: [Dihydrolipoyllysine-residue (2-methylpropanoyl)transferase] S-(3-methylbutanoyl)dihydrolipoyllysine => 3-Methylbutanoyl-CoA + Enzyme N6-(dihydrolipoyl)lysine. 3-Methylbutanoyl-CoA + Enzyme N6-(dihydrolipoyl)lysine <=> CoA + [Dihydrolipoyllysine-residue (2-methylpropanoyl)transferase] S-(3-methylbutanoyl)dihydrolipoyllysine (R04097, EC 2.3.1.168). Catalysed by 2-oxoisovalerate dehydrogenase E2 component (dihydrolipoyl transacylase): CLM74_19665.
Step 4: Enzyme N6-(dihydrolipoyl)lysine => Enzyme N6-(lipoyl)lysine. Enzyme N6-(dihydrolipoyl)lysine + NAD+ <=> Enzyme N6-(lipoyl)lysine + NADH + H+ (R07618, EC 1.8.1.4). Catalysed by dihydrolipoyl dehydrogenase: lpdA (CLM74_13980), lpdA (CLM74_18485).
Step 5: From the product of step 3: 3-Methylbutanoyl-CoA => 3-Methylcrotonyl-CoA. 3-Methylbutanoyl-CoA + FAD <=> 3-Methylcrotonyl-CoA + FADH2 (R04095, EC 1.3.8.4). Catalysed by isovaleryl-CoA dehydrogenase: CLM74_01055.
Step 6: 3-Methylcrotonyl-CoA => 3-Methylglutaconyl-CoA. ATP + 3-Methylcrotonyl-CoA + HCO3- <=> ADP + Orthophosphate + 3-Methylglutaconyl-CoA (R04138, EC 6.4.1.4). Catalysed by 3-methylcrotonyl-CoA carboxylase alpha subunit: CLM74_01045; 3-methylcrotonyl-CoA carboxylase beta subunit: CLM74_01050.
Step 7: 3-Methylglutaconyl-CoA <=> (S)-3-Hydroxy-3-methylglutaryl-CoA. (S)-3-Hydroxy-3-methylglutaryl-CoA <=> 3-Methylglutaconyl-CoA + H2O (R02085, EC 4.2.1.18). Catalysed by methylglutaconyl-CoA hydratase: CLM74_10115.
Step 8: (S)-3-Hydroxy-3-methylglutaryl-CoA => Acetoacetate. (S)-3-Hydroxy-3-methylglutaryl-CoA <=> Acetyl-CoA + Acetoacetate (R01360, EC 4.1.3.4). Catalysed by hydroxymethylglutaryl-CoA lyase: CLM74_10105.

Further reactions:
* L-Leucine <=> 4-Methyl-2-oxopentanoate. L-Leucine + H2O + NAD+ <=> 4-Methyl-2-oxopentanoate + Ammonia + NADH + H+ (R01088, EC 1.4.1.9). Catalysed by leucine dehydrogenase: CLM74_15675.
* 3-Methyl-2-oxobutanoic acid + Thiamin diphosphate => 2-Methyl-1-hydroxypropyl-ThPP. 3-Methyl-2-oxobutanoic acid + Thiamin diphosphate <=> 2-Methyl-1-hydroxypropyl-ThPP + CO2 (R07599, EC 1.2.4.4). Catalysed by 2-oxoisovalerate dehydrogenase E1 component subunit alpha: pdhA; 2-oxoisovalerate dehydrogenase E1 component subunit beta: CLM74_19655; 2-oxoisovalerate dehydrogenase E1 component: CLM74_14015.
* 2-Methyl-1-hydroxypropyl-ThPP + Enzyme N6-(lipoyl)lysine <=> [Dihydrolipoyllysine-residue (2-methylpropanoyl)transferase] S-(2-methylpropanoyl)dihydrolipoyllysine + Thiamin diphosphate (R07600, EC 1.2.4.4). Catalysed by 2-oxoisovalerate dehydrogenase E1 component subunit alpha: pdhA; 2-oxoisovalerate dehydrogenase E1 component subunit beta: CLM74_19655; 2-oxoisovalerate dehydrogenase E1 component: CLM74_14015.
* (S)-3-Methyl-2-oxopentanoic acid + Thiamin diphosphate => 2-Methyl-1-hydroxybutyl-ThPP. (S)-3-Methyl-2-oxopentanoic acid + Thiamin diphosphate <=> 2-Methyl-1-hydroxybutyl-ThPP + CO2 (R07603, EC 1.2.4.4). Catalysed by 2-oxoisovalerate dehydrogenase E1 component subunit alpha: pdhA; 2-oxoisovalerate dehydrogenase E1 component subunit beta: CLM74_19655; 2-oxoisovalerate dehydrogenase E1 component: CLM74_14015.
* Enzyme N6-(lipoyl)lysine + 2-Methyl-1-hydroxybutyl-ThPP => [Dihydrolipoyllysine-residue (2-methylpropanoyl)transferase] S-(2-methylbutanoyl)dihydrolipoyllysine + Thiamin diphosphate. 2-Methyl-1-hydroxybutyl-ThPP + Enzyme N6-(lipoyl)lysine <=> [Dihydrolipoyllysine-residue (2-methylpropanoyl)transferase] S-(2-methylbutanoyl)dihydrolipoyllysine + Thiamin diphosphate (R07604, EC 1.2.4.4). Catalysed by 2-oxoisovalerate dehydrogenase E1 component subunit alpha: pdhA; 2-oxoisovalerate dehydrogenase E1 component subunit beta: CLM74_19655; 2-oxoisovalerate dehydrogenase E1 component: CLM74_14015.
* [Dihydrolipoyllysine-residue (2-methylpropanoyl)transferase] S-(2-methylbutanoyl)dihydrolipoyllysine => (S)-2-Methylbutanoyl-CoA + Enzyme N6-(dihydrolipoyl)lysine. (S)-2-Methylbutanoyl-CoA + Enzyme N6-(dihydrolipoyl)lysine <=> CoA + [Dihydrolipoyllysine-residue (2-methylpropanoyl)transferase] S-(2-methylbutanoyl)dihydrolipoyllysine (R03174, EC 2.3.1.168). Catalysed by 2-oxoisovalerate dehydrogenase E2 component (dihydrolipoyl transacylase): CLM74_19665.
* 2-Methylbut-2-enoyl-CoA => (2S,3S)-3-Hydroxy-2-methylbutanoyl-CoA. (2S,3S)-3-Hydroxy-2-methylbutanoyl-CoA <=> 2-Methylbut-2-enoyl-CoA + H2O (R04204, EC 4.2.1.17). Catalysed by 3-hydroxyacyl-CoA dehydrogenase / enoyl-CoA hydratase / 3-hydroxybutyryl-CoA epimerase: CLM74_15825.
* (2S,3S)-3-Hydroxy-2-methylbutanoyl-CoA <=> 2-Methylacetoacetyl-CoA. (2S,3S)-3-Hydroxy-2-methylbutanoyl-CoA + NAD+ <=> 2-Methylacetoacetyl-CoA + NADH + H+ (R04203, EC 1.1.1.35). Catalysed by 3-hydroxyacyl-CoA dehydrogenase / enoyl-CoA hydratase / 3-hydroxybutyryl-CoA epimerase: CLM74_15825.
* 2-Methylacetoacetyl-CoA => Propanoyl-CoA + Acetyl-CoA. Propanoyl-CoA + Acetyl-CoA <=> CoA + 2-Methylacetoacetyl-CoA (R00927, EC 2.3.1.16). Catalysed by acetyl-CoA acyltransferase: CLM74_09315.
* Acetyl-CoA <=> Acetoacetyl-CoA. 2 Acetyl-CoA <=> CoA + Acetoacetyl-CoA (R00238, EC 2.3.1.16, 2.3.1.9). Catalysed by acetyl-CoA C-acetyltransferase: CLM74_00680, CLM74_15685; acetyl-CoA acyltransferase: CLM74_09315.
* [Dihydrolipoyllysine-residue (2-methylpropanoyl)transferase] S-(2-methylpropanoyl)dihydrolipoyllysine => 2-Methylpropanoyl-CoA + Enzyme N6-(dihydrolipoyl)lysine. 2-Methylpropanoyl-CoA + Enzyme N6-(dihydrolipoyl)lysine <=> CoA + [Dihydrolipoyllysine-residue (2-methylpropanoyl)transferase] S-(2-methylpropanoyl)dihydrolipoyllysine (R02662, EC 2.3.1.168). Catalysed by 2-oxoisovalerate dehydrogenase E2 component (dihydrolipoyl transacylase): CLM74_19665.
* 2-Methylprop-2-enoyl-CoA => (S)-3-Hydroxyisobutyryl-CoA. 2-Methylprop-2-enoyl-CoA + H2O <=> (S)-3-Hydroxyisobutyryl-CoA (R04224, EC 4.2.1.17). Catalysed by 3-hydroxyacyl-CoA dehydrogenase / enoyl-CoA hydratase / 3-hydroxybutyryl-CoA epimerase: CLM74_15825.
* (S)-3-Hydroxyisobutyrate <=> (S)-Methylmalonate semialdehyde. (S)-3-Hydroxyisobutyrate + NAD+ <=> (S)-Methylmalonate semialdehyde + NADH + H+ (R05066, EC 1.1.1.31). Catalysed by 3-hydroxyisobutyrate dehydrogenase: mmsB (CLM74_01195).
* (S)-Methylmalonate semialdehyde => Methylmalonate. (S)-Methylmalonate semialdehyde + NAD+ + H2O <=> Methylmalonate + NADH + H+ (R03869, EC 1.2.1.3). Catalysed by aldehyde dehydrogenase (NAD+): CLM74_06565.
* 3-Methylcrotonyl-CoA <=> 3-Hydroxyisovaleryl-CoA. 3-Hydroxyisovaleryl-CoA <=> 3-Methylcrotonyl-CoA + H2O (R04137, EC 4.2.1.17). Catalysed by 3-hydroxyacyl-CoA dehydrogenase / enoyl-CoA hydratase / 3-hydroxybutyryl-CoA epimerase: CLM74_15825.
* Acetoacetate <=> Acetoacetyl-CoA. Succinyl-CoA + Acetoacetate <=> Succinate + Acetoacetyl-CoA (R00410, EC 2.8.3.5). Catalysed by 3-oxoacid CoA-transferase subunit A: CLM74_02830; 3-oxoacid CoA-transferase subunit B: CLM74_02835.
* L-Valine <=> 3-Methyl-2-oxobutanoic acid. L-Valine + 2-Oxoglutarate <=> 3-Methyl-2-oxobutanoic acid + L-Glutamate (R01214, EC 2.6.1.42). Catalysed by branched-chain amino acid aminotransferase: CLM74_03835.
* L-Valine <=> 3-Methyl-2-oxobutanoic acid. L-Valine + H2O + NAD+ <=> 3-Methyl-2-oxobutanoic acid + Ammonia + NADH + H+ (R01434, EC 1.4.1.9). Catalysed by leucine dehydrogenase: CLM74_15675.
* 2-Methyl-3-oxopropanoate => Propanoyl-CoA. 2-Methyl-3-oxopropanoate + CoA + NAD+ <=> Propanoyl-CoA + CO2 + NADH + H+ (R00922, EC 1.2.1.27). Catalysed by malonate-semialdehyde dehydrogenase (acetylating) / methylmalonate-semialdehyde dehydrogenase: mmsA (CLM74_01175).
* L-Isoleucine <=> (S)-3-Methyl-2-oxopentanoic acid. L-Isoleucine + 2-Oxoglutarate <=> (S)-3-Methyl-2-oxopentanoic acid + L-Glutamate (R02199, EC 2.6.1.42). Catalysed by branched-chain amino acid aminotransferase: CLM74_03835.
* L-3-Aminoisobutanoate <=> (S)-Methylmalonate semialdehyde. L-Alanine + (S)-Methylmalonate semialdehyde <=> Pyruvate + L-3-Aminoisobutanoate (R04187, EC 2.6.1.18). Catalysed by beta-alanine--pyruvate transaminase: CLM74_07565.
* L-3-Aminoisobutanoate <=> (S)-Methylmalonate semialdehyde. L-3-Aminoisobutanoate + 2-Oxoglutarate <=> (S)-Methylmalonate semialdehyde + L-Glutamate (R04188, EC 2.6.1.22). Catalysed by 4-aminobutyrate aminotransferase / (S)-3-amino-2-methylpropionate transaminase / 5-aminovalerate transaminase: CLM74_06805.

Modules complete in this genome:
* Leucine degradation, leucine => acetoacetate + acetyl-CoA (M00036)
